Path2Models BMID000000140779: Ethylbenzene degradation
Organism: Shewanella halifaxensis (strain HAW-EB4)
1 reaction and 3 genes.
The model assigns no subsystems; reactions are grouped by the KEGG pathway of their KEGG reaction, so a group may be only a fragment of its pathway. Arrows are two-way because the pipeline did not curate directions.

1. R05506 (MNXR59866_i), EC 2.3.1.-, 2.3.1.16
   CoA + 3-oxo-3-phenylpropionyl-CoA <=> acetyl-CoA(4-) + benzoyl-CoA  (intracellular)
   Genes: Shal_0015 or Shal_2671 or Shal_2958

Genes: Shal_0015, Shal_2671, Shal_2958